Pathway: Biosynthesis of secondary metabolites - Elizabethkingia sp. JS20170427COW (part 2 of 2)
KEGG pathway elt01110
Organism: Elizabethkingia sp. JS20170427COW (Prokaryotes > Bacteria > Bacteroidota > Elizabethkingia)
The steps and any description are KEGG's general ones. This genome's genes are matched to them by orthology.

[Further reactions]
- D-Fructose 6-phosphate <=> D-Mannose 6-phosphate. D-Mannose 6-phosphate <=> D-Fructose 6-phosphate (R00772, EC 5.3.1.8). Catalysed by mannose-6-phosphate isomerase: FGE20_07230.
- D-Mannose 6-phosphate <=> D-Mannose 1-phosphate (R01818, EC 5.4.2.8). Catalysed by phosphomannomutase: glmM (FGE20_04895).
- D-Mannose 1-phosphate <=> GDP-mannose. GTP + D-Mannose 1-phosphate <=> Diphosphate + GDP-mannose (R00885, EC 2.7.7.13). Catalysed by mannose-1-phosphate guanylyltransferase: FGE20_04325.
- Uroporphyrinogen III <=> Precorrin 2. 2 S-Adenosyl-L-methionine + Uroporphyrinogen III <=> 2 S-Adenosyl-L-homocysteine + Precorrin 2 (R03194, EC 2.1.1.107). Catalysed by uroporphyrin-III C-methyltransferase: cobA (FGE20_07400).
- Anthraniloyl-CoA <=> 2-Methylquinolin-4-ol. Anthraniloyl-CoA + 2 Malonyl-CoA <=> 2-Methylquinolin-4-ol + 3 CO2 + 3 CoA (R12049, EC 2.3.1.-). Catalysed by acyl carrier protein: FGE20_06240.
- Indoleglycerol phosphate <=> Indole. Indoleglycerol phosphate <=> Indole + D-Glyceraldehyde 3-phosphate (R02340, EC 4.2.1.20). Catalysed by tryptophan synthase alpha chain: FGE20_09630; tryptophan synthase beta chain: trpB.
- L-Methionine <=> S-Adenosyl-L-methionine. Orthophosphate + Diphosphate + S-Adenosyl-L-methionine <=> ATP + L-Methionine + H2O (R00177, EC 2.5.1.6). Catalysed by S-adenosylmethionine synthetase: FGE20_04165.
- ADP-glucose <=> Amylose. ADP-glucose + Amylose <=> ADP + Amylose (R02421, EC 2.4.1.21). Catalysed by starch synthase: FGE20_07330.
- alpha-Carotene <=> Zeinoxanthin. alpha-Carotene + 2 Reduced ferredoxin + H+ + Oxygen <=> Zeinoxanthin + 2 Oxidized ferredoxin + H2O (R07530, EC 1.14.15.24). Catalysed by beta-carotene 3-hydroxylase: FGE20_11585.
- Canthaxanthin <=> Phoenicoxanthin. Canthaxanthin + 2 Reduced ferredoxin + H+ + Oxygen <=> Phoenicoxanthin + 2 Oxidized ferredoxin + H2O (R07568, EC 1.14.15.24). Catalysed by beta-carotene 3-hydroxylase: FGE20_11585.
- Phoenicoxanthin <=> Astaxanthin. Phoenicoxanthin + 2 Reduced ferredoxin + H+ + Oxygen <=> Astaxanthin + 2 Oxidized ferredoxin + H2O (R07572, EC 1.14.15.24). Catalysed by beta-carotene 3-hydroxylase: FGE20_11585.
- L-Arogenate <=> L-Phenylalanine. L-Arogenate <=> L-Phenylalanine + H2O + CO2 (R00691, EC 4.2.1.51). Catalysed by prephenate dehydratase: pheA.
- trans,trans-Farnesyl diphosphate <=> di-trans,poly-cis-Undecaprenyl diphosphate. trans,trans-Farnesyl diphosphate + 8 Isopentenyl diphosphate <=> di-trans,poly-cis-Undecaprenyl diphosphate + 8 Diphosphate (R06447, EC 2.5.1.31). Catalysed by undecaprenyl diphosphate synthase: FGE20_05940.
- trans,trans-Farnesyl diphosphate <=> all-trans-Octaprenyl diphosphate. trans,trans-Farnesyl diphosphate + 5 Isopentenyl diphosphate <=> all-trans-Octaprenyl diphosphate + 5 Diphosphate (R09248, EC 2.5.1.90). Catalysed by octaprenyl-diphosphate synthase: FGE20_00110.
- Acyl-carrier protein + Malonyl-CoA <=> Malonyl-[acyl-carrier protein]. Malonyl-CoA + Acyl-carrier protein <=> CoA + Malonyl-[acyl-carrier protein] (R01626, EC 2.3.1.39). Catalysed by [acyl-carrier-protein] S-malonyltransferase: fabD (FGE20_03985).
- Acetyl-CoA <=> Malonyl-CoA. ATP + Acetyl-CoA + HCO3- <=> ADP + Orthophosphate + Malonyl-CoA (R00742, EC 6.4.1.2). Catalysed by acetyl-CoA carboxylase, biotin carboxylase subunit: accC (FGE20_06065); acetyl-CoA carboxylase carboxyl transferase subunit alpha: FGE20_06150; acetyl-CoA carboxylase carboxyl transferase subunit beta: FGE20_05200; acetyl-CoA carboxylase biotin carboxyl carrier protein: accB (FGE20_06060).
- Acetate <=> Acetyl-CoA. ATP + Acetate + CoA <=> AMP + Diphosphate + Acetyl-CoA (R00235, EC 6.2.1.1). Catalysed by acetyl-CoA synthetase: acs (FGE20_08585).
- Propanoyl-CoA + Acetyl-CoA <=> 2-Methylacetoacetyl-CoA. Propanoyl-CoA + Acetyl-CoA <=> CoA + 2-Methylacetoacetyl-CoA (R00927, EC 2.3.1.16). Catalysed by acetyl-CoA acyltransferase: FGE20_00675.
- Acetaldehyde <=> Acetate. Acetaldehyde + NADP+ + H2O <=> Acetate + NADPH + H+ (R00711, EC 1.2.1.-). Catalysed by aldehyde dehydrogenase: FGE20_10970.
- Malonyl-CoA <=> Dodecanoyl-[acyl-carrier protein]. Malonyl-CoA + Acetyl-CoA <=> Dodecanoyl-[acyl-carrier protein] (R11671). Catalysed by 3-oxoacyl-[acyl-carrier protein] reductase: fabG (FGE20_04920), FGE20_10400; [acyl-carrier-protein] S-malonyltransferase: fabD.
- L-Aspartate <=> Oxaloacetate. L-Aspartate + 2-Oxoglutarate <=> Oxaloacetate + L-Glutamate (R00355, EC 2.6.1.1). Catalysed by aspartate aminotransferase: FGE20_01215, FGE20_02785, FGE20_10555.
- Oxaloacetate <=> Phosphoenolpyruvate. ATP + Oxaloacetate <=> ADP + Phosphoenolpyruvate + CO2 (R00341, EC 4.1.1.49). Catalysed by phosphoenolpyruvate carboxykinase (ATP): pckA (FGE20_03975).
- Pyruvate <=> Phosphoenolpyruvate. ATP + Pyruvate <=> ADP + Phosphoenolpyruvate (R00200, EC 2.7.1.40). Catalysed by pyruvate kinase: pyk (FGE20_06260).
- Pyruvate <=> Acetyl-CoA. Pyruvate + CoA + NAD+ <=> Acetyl-CoA + CO2 + NADH + H+ (R00209, EC 1.2.1.104). Catalysed by pyruvate dehydrogenase E1 component subunit alpha: pdhA (FGE20_11505); pyruvate dehydrogenase E1 component subunit beta: FGE20_07475; dihydrolipoyl dehydrogenase: lpdA; pyruvate dehydrogenase E2 component (dihydrolipoyllysine-residue acetyltransferase): FGE20_11500.
- Sinapyl alcohol <=> Syringyl lignin (R03919, EC 1.11.1.21). Catalysed by catalase-peroxidase: katG (FGE20_07620).
- L-Tyrosine <=> 3-(4-Hydroxyphenyl)pyruvate. L-Tyrosine + 2-Oxoglutarate <=> 3-(4-Hydroxyphenyl)pyruvate + L-Glutamate (R00734, EC 2.6.1.1, 2.6.1.9). Catalysed by aspartate aminotransferase: FGE20_01215, FGE20_02785, FGE20_10555; histidinol-phosphate aminotransferase: hisC.
- Coniferyl alcohol <=> Guaiacyl lignin (R02596, EC 1.11.1.21). Catalysed by catalase-peroxidase: katG.
- 4-Coumaryl alcohol <=> p-Hydroxyphenyl lignin (R04007, EC 1.11.1.21). Catalysed by catalase-peroxidase: katG.
- Dimethylallyl diphosphate <=> tRNA containing 6-isopentenyladenosine. Dimethylallyl diphosphate + tRNA adenine <=> Diphosphate + tRNA containing 6-isopentenyladenosine (R01122, EC 2.5.1.75). Catalysed by tRNA dimethylallyltransferase: miaA (FGE20_06780).
- Menaquinone <=> Menaquinol. Menaquinone + H+ + NADH <=> Menaquinol + NAD+ (R02964, EC 1.6.5.2). Catalysed by NAD(P)H dehydrogenase (quinone): FGE20_10145.
- Phylloquinol <=> Phylloquinone. Phylloquinone + NADH + H+ <=> Phylloquinol + NAD+ (R03816, EC 1.6.5.2). Catalysed by NAD(P)H dehydrogenase (quinone): FGE20_10145.
- 2-Oxoglutarate <=> Succinyl-CoA. 2-Oxoglutarate + CoA + NAD+ <=> Succinyl-CoA + CO2 + NADH + H+ (R08549, EC 1.2.1.105). Catalysed by 2-oxoglutarate dehydrogenase E1 component: FGE20_08710; dihydrolipoyl dehydrogenase: lpdA; 2-oxoglutarate dehydrogenase E2 component (dihydrolipoamide succinyltransferase): FGE20_00480, odhB (FGE20_08715).
- L-Glutamate <=> 2-Oxoglutarate. 2 L-Glutamate + NADP+ <=> L-Glutamine + 2-Oxoglutarate + NADPH + H+ (R00114, EC 1.4.1.13). Catalysed by glutamate synthase (NADPH) large chain: gltB (FGE20_09330); glutamate synthase (NADPH) small chain: FGE20_09335.
- N-Acetyl-L-glutamate <=> N-Acetyl-L-glutamate 5-phosphate. ATP + N-Acetyl-L-glutamate <=> ADP + N-Acetyl-L-glutamate 5-phosphate (R02649, EC 2.7.2.8). Catalysed by acetylglutamate kinase: argB (FGE20_05640).
- Uroporphyrinogen I <=> Coproporphyrinogen I. Uroporphyrinogen I <=> Coproporphyrinogen I + 4 CO2 (R04972, EC 4.1.1.37). Catalysed by uroporphyrinogen decarboxylase: hemE.
- 3-Phospho-D-glycerate <=> 3-Phospho-D-glyceroyl phosphate. ATP + 3-Phospho-D-glycerate <=> ADP + 3-Phospho-D-glyceroyl phosphate (R01512, EC 2.7.2.3). Catalysed by phosphoglycerate kinase: FGE20_04970.
- 3-Phospho-D-glycerate <=> 3-Phosphonooxypyruvate. 3-Phospho-D-glycerate + NAD+ <=> 3-Phosphonooxypyruvate + NADH + H+ (R01513, EC 1.1.1.95). Catalysed by D-3-phosphoglycerate dehydrogenase / 2-oxoglutarate reductase: FGE20_00090, FGE20_05695, FGE20_08240.
- L-Serine <=> Pyruvate. L-Serine <=> Pyruvate + Ammonia (R00220, EC 4.3.1.17, 4.3.1.19). Catalysed by L-serine dehydratase: FGE20_10115; threonine dehydratase: ilvA (FGE20_02870).
- O-Phospho-L-serine <=> 3-Phosphonooxypyruvate. O-Phospho-L-serine + 2-Oxoglutarate <=> 3-Phosphonooxypyruvate + L-Glutamate (R04173, EC 2.6.1.52). Catalysed by phosphoserine aminotransferase: serC (FGE20_00085).
- L-Serine <=> L-Cysteine. L-Serine + Hydrogen sulfide <=> L-Cysteine + H2O (R00891, EC 4.2.1.22). Catalysed by cystathionine beta-synthase: FGE20_02265, FGE20_07885.
- L-Serine <=> L-Cystathionine. L-Serine + L-Homocysteine <=> L-Cystathionine + H2O (R01290, EC 4.2.1.22). Catalysed by cystathionine beta-synthase: FGE20_02265, FGE20_07885.
- L-Cystathionine <=> L-Homocysteine. L-Cystathionine + H2O <=> L-Homocysteine + Ammonia + Pyruvate (R01286, EC 4.4.1.13). Catalysed by cysteine-S-conjugate beta-lyase: FGE20_08380.
- L-Homocysteine <=> L-Methionine. 5-Methyltetrahydrofolate + L-Homocysteine <=> Tetrahydrofolate + L-Methionine (R00946, EC 2.1.1.13). Catalysed by 5-methyltetrahydrofolate--homocysteine methyltransferase: metH (FGE20_03380), FGE20_03390.
- 2-(2'-Methylthio)ethylmalic acid <=> 3-(2'-Methylthio)ethylmalic acid (R08620, EC 4.2.1.170). Catalysed by 3-isopropylmalate/(R)-2-methylmalate dehydratase large subunit: leuC.
- 2-Oxo-5-methylthiopentanoic acid <=> Homomethionine. 2-Oxo-5-methylthiopentanoic acid + L-Amino acid <=> Homomethionine + 2-Oxo acid (R08622, EC 2.6.1.-). Catalysed by branched-chain amino acid aminotransferase: FGE20_11265.
- L-Homocysteine <=> L-Methionine. 5-Methyltetrahydropteroyltri-L-glutamate + L-Homocysteine <=> Tetrahydropteroyltri-L-glutamate + L-Methionine (R04405, EC 2.1.1.14). Catalysed by 5-methyltetrahydropteroyltriglutamate--homocysteine methyltransferase: metE (FGE20_10610).
- 2-Phospho-D-glycerate <=> Phosphoenolpyruvate. 2-Phospho-D-glycerate <=> Phosphoenolpyruvate + H2O (R00658, EC 4.2.1.11). Catalysed by enolase 1/2/3: FGE20_03555.
- 2-Phospho-D-glycerate <=> 3-Phospho-D-glycerate (R01518, EC 5.4.2.12). Catalysed by 2,3-bisphosphoglycerate-independent phosphoglycerate mutase: FGE20_00145.
- Ammonia <=> L-Glutamine. L-Glutamine + H2O <=> L-Glutamate + Ammonia (R00256, EC 3.5.1.2, 6.3.5.5). Catalysed by glutaminase: glsA (FGE20_07845); carbamoyl-phosphate synthase large subunit: carB; carbamoyl-phosphate synthase small subunit: carA.
- L-Proline <=> (S)-1-Pyrroline-5-carboxylate. L-Proline + Quinone <=> (S)-1-Pyrroline-5-carboxylate + Hydroquinone (R01253, EC 1.5.5.2). Catalysed by proline dehydrogenase: FGE20_00400.
- CDP-diacylglycerol <=> Phosphatidylserine. CDP-diacylglycerol + L-Serine <=> CMP + Phosphatidylserine (R01800, EC 2.7.8.8). Catalysed by CDP-diacylglycerol---serine O-phosphatidyltransferase: FGE20_03330.
- Phosphatidylserine <=> Phosphatidylethanolamine. Phosphatidylserine <=> Phosphatidylethanolamine + CO2 (R02055, EC 4.1.1.65). Catalysed by phosphatidylserine decarboxylase: FGE20_04415.
- Phosphatidate <=> CDP-diacylglycerol. CTP + Phosphatidate <=> Diphosphate + CDP-diacylglycerol (R01799, EC 2.7.7.41). Catalysed by phosphatidate cytidylyltransferase: FGE20_04410.
- Phosphatidate <=> 1-Acyl-sn-glycerol 3-phosphate. Phosphatidate + CoA <=> 1-Acyl-sn-glycerol 3-phosphate + Acyl-CoA (R02241, EC 2.3.1.51). Catalysed by 1-acyl-sn-glycerol-3-phosphate acyltransferase: FGE20_03050.
- Phosphatidylcholine <=> 1,2-Diacyl-sn-glycerol. Phosphatidylcholine + H2O <=> 1,2-Diacyl-sn-glycerol + Choline phosphate (R01312, EC 3.1.4.3). Catalysed by phospholipase C: FGE20_10785.
- Phosphatidylethanolamine <=> 1,2-Diacyl-sn-glycerol. Phosphatidylethanolamine + H2O <=> 1,2-Diacyl-sn-glycerol + Ethanolamine phosphate (R02052, EC 3.1.4.3). Catalysed by phospholipase C: FGE20_10785.
- ADP <=> ATP. ATP + NDP <=> ADP + Nucleoside triphosphate (R00331, EC 2.7.4.6). Catalysed by nucleoside-diphosphate kinase: FGE20_00885.
- L-Ornithine <=> L-Glutamate 5-semialdehyde. L-Ornithine + 2-Oxoglutarate <=> L-Glutamate 5-semialdehyde + L-Glutamate (R00667, EC 2.6.1.13). Catalysed by ornithine--oxo-acid transaminase: rocD (FGE20_06100).
- N-Acetyl-L-glutamate 5-semialdehyde <=> N-Acetyl-L-glutamate 5-phosphate. N-Acetyl-L-glutamate 5-semialdehyde + Orthophosphate + NADP+ <=> N-Acetyl-L-glutamate 5-phosphate + NADPH + H+ (R03443, EC 1.2.1.38). Catalysed by N-acetyl-gamma-glutamyl-phosphate reductase: FGE20_05620.
- sn-Glycerol 3-phosphate <=> Glycerone phosphate. sn-Glycerol 3-phosphate + NAD+ <=> Glycerone phosphate + NADH + H+ (R00842, EC 1.1.1.94). Catalysed by glycerol-3-phosphate dehydrogenase (NAD(P)+): FGE20_09855.
- sn-Glycerol 3-phosphate <=> Glycerone phosphate. sn-Glycerol 3-phosphate + NADP+ <=> Glycerone phosphate + NADPH + H+ (R00844, EC 1.1.1.94). Catalysed by glycerol-3-phosphate dehydrogenase (NAD(P)+): FGE20_09855.
- D-Ribulose 5-phosphate <=> D-Xylulose 5-phosphate (R01529, EC 5.1.3.1). Catalysed by ribulose-phosphate 3-epimerase: FGE20_09635.
- 2-Polyprenyl-6-methoxy-1,4-benzoquinone <=> 2-Polyprenyl-3-methyl-6-methoxy-1,4-benzoquinone. 2-Polyprenyl-6-methoxy-1,4-benzoquinone + S-Adenosyl-L-methionine <=> 2-Polyprenyl-3-methyl-6-methoxy-1,4-benzoquinone + S-Adenosyl-L-homocysteine (R08774). Catalysed by demethylmenaquinone methyltransferase / 2-methoxy-6-polyprenyl-1,4-benzoquinol methylase: ubiE.
- D-Fructose 6-phosphate <=> D-Fructose 1,6-bisphosphate. ATP + D-Fructose 6-phosphate <=> ADP + D-Fructose 1,6-bisphosphate (R00756, EC 2.7.1.11). Catalysed by 6-phosphofructokinase 1: pfkA (FGE20_03135).
- D-Fructose 1,6-bisphosphate <=> Glycerone phosphate + D-Glyceraldehyde 3-phosphate (R01068, EC 4.1.2.13). Catalysed by fructose-bisphosphate aldolase, class II: fbaA (FGE20_05195).
- D-Glyceraldehyde 3-phosphate <=> Glycerone phosphate (R01015, EC 5.3.1.1). Catalysed by triosephosphate isomerase (TIM): FGE20_09005.
- D-Glyceraldehyde 3-phosphate <=> 3-Phospho-D-glyceroyl phosphate. D-Glyceraldehyde 3-phosphate + Orthophosphate + NAD+ <=> 3-Phospho-D-glyceroyl phosphate + NADH + H+ (R01061, EC 1.2.1.12). Catalysed by glyceraldehyde 3-phosphate dehydrogenase (phosphorylating): FGE20_00710, gap (FGE20_03140).
- D-Glyceraldehyde 3-phosphate + D-Fructose 6-phosphate <=> D-Erythrose 4-phosphate + D-Xylulose 5-phosphate. D-Fructose 6-phosphate + D-Glyceraldehyde 3-phosphate <=> D-Erythrose 4-phosphate + D-Xylulose 5-phosphate (R01067, EC 2.2.1.1). Catalysed by transketolase: FGE20_01260, FGE20_01265.
- D-Glyceraldehyde 3-phosphate + Sedoheptulose 7-phosphate <=> D-Xylulose 5-phosphate + D-Ribose 5-phosphate. Sedoheptulose 7-phosphate + D-Glyceraldehyde 3-phosphate <=> D-Ribose 5-phosphate + D-Xylulose 5-phosphate (R01641, EC 2.2.1.1). Catalysed by transketolase: FGE20_01260, FGE20_01265.
- D-Ribose 5-phosphate <=> 5-Phospho-alpha-D-ribose 1-diphosphate. ATP + D-Ribose 5-phosphate <=> AMP + 5-Phospho-alpha-D-ribose 1-diphosphate (R01049, EC 2.7.6.1). Catalysed by ribose-phosphate pyrophosphokinase: FGE20_04850.
- D-Ribose 5-phosphate <=> D-Ribulose 5-phosphate (R01056, EC 5.3.1.6). Catalysed by ribose 5-phosphate isomerase B: rpiB (FGE20_04975).
- D-Glyceraldehyde 3-phosphate + Sedoheptulose 7-phosphate <=> D-Erythrose 4-phosphate + D-Fructose 6-phosphate. Sedoheptulose 7-phosphate + D-Glyceraldehyde 3-phosphate <=> D-Erythrose 4-phosphate + D-Fructose 6-phosphate (R08575, EC 2.2.1.2). Catalysed by transaldolase: fsa (FGE20_08555).
- D-Fructose 6-phosphate <=> D-Fructose 1,6-bisphosphate. D-Fructose 1,6-bisphosphate + H2O <=> D-Fructose 6-phosphate + Orthophosphate (R00762, EC 3.1.3.11). Catalysed by fructose-1,6-bisphosphatase I: FGE20_07280.
- 2-Oxoadipate <=> Glutaryl-CoA. 2-Oxoadipate + CoA + NAD+ <=> Glutaryl-CoA + CO2 + NADH + H+ (R01933, EC 1.2.1.-). Catalysed by dihydrolipoyl dehydrogenase: lpdA; 2-oxoglutarate dehydrogenase E2 component (dihydrolipoamide succinyltransferase): FGE20_00480, odhB.
- Glutaryl-CoA <=> Crotonoyl-CoA. Glutaryl-CoA + Electron-transferring flavoprotein <=> Crotonoyl-CoA + Reduced electron-transferring flavoprotein + CO2 (R02488, EC 1.3.8.6). Catalysed by glutaryl-CoA dehydrogenase: FGE20_10410.
- Indole <=> L-Tryptophan. L-Serine + Indole <=> L-Tryptophan + H2O (R00674, EC 4.2.1.20). Catalysed by tryptophan synthase alpha chain: FGE20_09630; tryptophan synthase beta chain: trpB.
- L-Arginine <=> Agmatine. L-Arginine <=> Agmatine + CO2 (R00566, EC 4.1.1.19). Catalysed by arginine decarboxylase: FGE20_02710.
- Agmatine <=> Putrescine. Agmatine + H2O <=> Putrescine + Urea (R01157, EC 3.5.3.11). Catalysed by agmatinase: speB (FGE20_03305).
- Prephenate <=> 3-(4-Hydroxyphenyl)pyruvate. Prephenate + NAD+ <=> 3-(4-Hydroxyphenyl)pyruvate + CO2 + NADH + H+ (R01728, EC 1.3.1.12). Catalysed by prephenate dehydrogenase: FGE20_09485.
- Isocitrate <=> Oxalosuccinate. Isocitrate + NADP+ <=> Oxalosuccinate + NADPH + H+ (R01899, EC 1.1.1.42). Catalysed by isocitrate dehydrogenase: FGE20_02110.
- Oxalosuccinate <=> 2-Oxoglutarate. Oxalosuccinate <=> 2-Oxoglutarate + CO2 (R00268, EC 1.1.1.42). Catalysed by isocitrate dehydrogenase: FGE20_02110.
- (S)-Malate <=> Oxaloacetate. (S)-Malate + Quinone <=> Oxaloacetate + Hydroquinone (R00361, EC 1.1.5.4). Catalysed by malate dehydrogenase (quinone): mqo (FGE20_09850).
- (S)-Malate <=> Fumarate. (S)-Malate <=> Fumarate + H2O (R01082, EC 4.2.1.2). Catalysed by fumarate hydratase, class I: FGE20_04565; fumarate hydratase, class II: fumC (FGE20_04570).
- D-Glucose 1-phosphate <=> alpha-D-Glucose 6-phosphate (R00959, EC 5.4.2.2). Catalysed by phosphoglucomutase: FGE20_01210.
- alpha-D-Glucose 6-phosphate <=> beta-D-Glucose 6-phosphate (R02739, EC 5.3.1.9). Catalysed by glucose-6-phosphate isomerase: FGE20_05505.
- D-Glucono-1,5-lactone 6-phosphate <=> 6-Phospho-D-gluconate. D-Glucono-1,5-lactone 6-phosphate + H2O <=> 6-Phospho-D-gluconate (R02035, EC 3.1.1.31). Catalysed by 6-phosphogluconolactonase: FGE20_09240.
- alpha-D-Glucose 6-phosphate <=> beta-D-Fructose 6-phosphate (R02740, EC 5.3.1.9). Catalysed by glucose-6-phosphate isomerase: FGE20_05505.
- alpha-D-Glucose 6-phosphate <=> D-Fructose 6-phosphate (R13199, EC 5.3.1.9). Catalysed by glucose-6-phosphate isomerase: FGE20_05505.
- D-Glucose 1-phosphate <=> D-Glucose 6-phosphate (R08639, EC 5.4.2.2). Catalysed by phosphoglucomutase: FGE20_01210.
- D-Glucose 6-phosphate <=> D-Glucose. ATP + D-Glucose <=> ADP + D-Glucose 6-phosphate (R00299, EC 2.7.1.2). Catalysed by glucokinase: glk (FGE20_08735).
- D-Glucose 6-phosphate <=> D-Fructose 6-phosphate (R00771, EC 5.3.1.9). Catalysed by glucose-6-phosphate isomerase: FGE20_05505.
- alpha,alpha-Trehalose <=> D-Glucose. alpha,alpha-Trehalose + H2O <=> 2 D-Glucose (R00010, EC 3.2.1.28). Catalysed by alpha,alpha-trehalase: FGE20_08145.
- Succinate <=> Succinyl-CoA. ATP + Succinate + CoA <=> ADP + Orthophosphate + Succinyl-CoA (R00405, EC 6.2.1.5). Catalysed by succinyl-CoA synthetase alpha subunit: sucD (FGE20_00260); succinyl-CoA synthetase beta subunit: sucC (FGE20_11405).
- Succinate <=> Fumarate. Quinone + Succinate <=> Hydroquinone + Fumarate (R02164, EC 1.3.5.1). Catalysed by succinate dehydrogenase flavoprotein subunit: FGE20_06280; succinate dehydrogenase iron-sulfur subunit: FGE20_06285; succinate dehydrogenase cytochrome b subunit: FGE20_06275.
- L-Threonine <=> 2-Oxobutanoate. L-Threonine <=> 2-Oxobutanoate + Ammonia (R00996, EC 4.3.1.19). Catalysed by threonine dehydratase: ilvA.
- Links Echinenone and 3'-Hydroxyechinenone. Echinenone + 2 Reduced ferredoxin + H+ + Oxygen <=> 3'-Hydroxyechinenone + 2 Oxidized ferredoxin + H2O (R07561, EC 1.14.15.24). Catalysed by beta-carotene 3-hydroxylase: FGE20_11585.
- Links 3'-Hydroxyechinenone and Adonixanthin. 3'-Hydroxyechinenone + 2 Reduced ferredoxin + H+ + Oxygen <=> Adonixanthin + 2 Oxidized ferredoxin + H2O (R07569, EC 1.14.15.24). Catalysed by beta-carotene 3-hydroxylase: FGE20_11585.
- Echinenone <=> 3-Hydroxyechinenone. Echinenone + 2 Reduced ferredoxin + H+ + Oxygen <=> 3-Hydroxyechinenone + 2 Oxidized ferredoxin + H2O (R07562, EC 1.14.15.24). Catalysed by beta-carotene 3-hydroxylase: FGE20_11585.
- 3-Hydroxyechinenone <=> Adonixanthin. 3-Hydroxyechinenone + 2 Reduced ferredoxin + H+ + Oxygen <=> Adonixanthin + 2 Oxidized ferredoxin + H2O (R07570, EC 1.14.15.24). Catalysed by beta-carotene 3-hydroxylase: FGE20_11585.
- Fe-coproporphyrin III <=> Coproporphyrin III. Fe-coproporphyrin III + 2 H+ <=> Coproporphyrin III + Fe2+ (R11329, EC 4.99.1.9). Catalysed by protoporphyrin/coproporphyrin ferrochelatase: FGE20_06805.
- Aminofructose 6-phosphate <=> Iminoerythrose 4-phosphate. Aminofructose 6-phosphate + D-Ribose 5-phosphate <=> Iminoerythrose 4-phosphate + Sedoheptulose 7-phosphate (R06590, EC 2.2.1.1). Catalysed by transketolase: FGE20_01260, FGE20_01265.
- AMP <=> ADP. ATP + AMP <=> 2 ADP (R00127, EC 2.7.4.3). Catalysed by adenylate kinase: FGE20_00840.
- IMP <=> 1-(5'-Phosphoribosyl)-5-formamido-4-imidazolecarboxamide. IMP + H2O <=> 1-(5'-Phosphoribosyl)-5-formamido-4-imidazolecarboxamide (R01127, EC 3.5.4.10). Catalysed by phosphoribosylaminoimidazolecarboxamide formyltransferase / IMP cyclohydrolase: purH (FGE20_11135).
- IMP <=> Xanthosine 5'-phosphate. IMP + NAD+ + H2O <=> Xanthosine 5'-phosphate + NADH + H+ (R01130, EC 1.1.1.205). Catalysed by IMP dehydrogenase: guaB (FGE20_06180).
- Xanthosine 5'-phosphate <=> Xanthine. Xanthosine 5'-phosphate + Diphosphate <=> Xanthine + 5-Phospho-alpha-D-ribose 1-diphosphate (R02142, EC 2.4.2.8). Catalysed by hypoxanthine phosphoribosyltransferase: hpt (FGE20_00845).
- Xanthosine 5'-phosphate <=> Xanthosine. Xanthosine 5'-phosphate + H2O <=> Xanthosine + Orthophosphate (R02719, EC 3.1.3.5). Catalysed by 5'/3'-nucleotidase: surE (FGE20_10740).
- Xanthosine <=> Xanthine. Xanthosine + Orthophosphate <=> Xanthine + alpha-D-Ribose 1-phosphate (R02297, EC 2.4.2.1). Catalysed by purine-nucleoside phosphorylase: FGE20_03230.
- L-Asparagine <=> L-Aspartate. L-Asparagine + H2O <=> L-Aspartate + Ammonia (R00485, EC 3.5.1.1). Catalysed by L-asparaginase: FGE20_06960, FGE20_10805; L-asparaginase / beta-aspartyl-peptidase: FGE20_01665.
- Sulfate <=> Adenylyl sulfate. ATP + Sulfate <=> Diphosphate + Adenylyl sulfate (R00529, EC 2.7.7.4). Catalysed by sulfate adenylyltransferase subunit 1: FGE20_07385; sulfate adenylyltransferase subunit 2: FGE20_07380.
- L-Asparagine <=> L-Aspartate. ATP + L-Aspartate + L-Glutamine + H2O <=> AMP + Diphosphate + L-Asparagine + L-Glutamate (R00578, EC 6.3.5.4). Catalysed by asparagine synthase (glutamine-hydrolysing): FGE20_02495.
- N-Acetylornithine <=> L-Ornithine. N-Acetylornithine + H2O <=> Acetate + L-Ornithine (R00669, EC 3.5.1.16). Catalysed by acetylornithine deacetylase: FGE20_05645.
- 5-Phosphoribosylamine <=> 5-Phospho-alpha-D-ribose 1-diphosphate. 5-Phosphoribosylamine + Diphosphate + L-Glutamate <=> L-Glutamine + 5-Phospho-alpha-D-ribose 1-diphosphate + H2O (R01072, EC 2.4.2.14). Catalysed by amidophosphoribosyltransferase: FGE20_10650.
- L-Leucine <=> 4-Methyl-2-oxopentanoate. L-Leucine + 2-Oxoglutarate <=> 4-Methyl-2-oxopentanoate + L-Glutamate (R01090, EC 2.6.1.42). Catalysed by branched-chain amino acid aminotransferase: FGE20_11265.
- Butanoyl-CoA <=> Crotonoyl-CoA. Butanoyl-CoA + NAD+ <=> Crotonoyl-CoA + NADH + H+ (R01171, EC 1.3.1.44). Catalysed by enoyl-[acyl-carrier protein] reductase / trans-2-enoyl-CoA reductase (NAD+): FGE20_00720.
- alpha-D-Glucose <=> beta-D-Glucose (R01602, EC 5.1.3.3). Catalysed by aldose 1-epimerase: FGE20_08300.
- beta-D-Glucose <=> beta-D-Glucose 6-phosphate. ATP + beta-D-Glucose <=> ADP + beta-D-Glucose 6-phosphate (R01600, EC 2.7.1.2). Catalysed by glucokinase: glk.
- alpha-D-Glucose <=> alpha-D-Glucose 6-phosphate. ATP + alpha-D-Glucose <=> ADP + alpha-D-Glucose 6-phosphate (R01786, EC 2.7.1.2). Catalysed by glucokinase: glk.
- (S)-3-Hydroxybutanoyl-CoA <=> Acetoacetyl-CoA. (S)-3-Hydroxybutanoyl-CoA + NAD+ <=> Acetoacetyl-CoA + NADH + H+ (R01975, EC 1.1.1.35). Catalysed by 3-hydroxyacyl-CoA dehydrogenase: FGE20_01130.
- N-Acetylornithine <=> N-Acetyl-L-glutamate 5-semialdehyde. N-Acetylornithine + 2-Oxoglutarate <=> N-Acetyl-L-glutamate 5-semialdehyde + L-Glutamate (R02283, EC 2.6.1.11). Catalysed by acetylornithine/N-succinyldiaminopimelate aminotransferase: FGE20_05630, FGE20_07495.
- (S)-3-Hydroxybutanoyl-CoA <=> Crotonoyl-CoA. (S)-3-Hydroxybutanoyl-CoA <=> Crotonoyl-CoA + H2O (R03026, EC 4.2.1.150). Catalysed by short-chain-enoyl-CoA hydratase: FGE20_04180.
- 5-Phosphoribosylamine <=> 5'-Phosphoribosylglycinamide. ATP + 5-Phosphoribosylamine + Glycine <=> ADP + Orthophosphate + 5'-Phosphoribosylglycinamide (R04144, EC 6.3.4.13). Catalysed by phosphoribosylamine---glycine ligase: purD (FGE20_11130).
- 5'-Phosphoribosylglycinamide <=> 5'-Phosphoribosyl-N-formylglycinamide. 10-Formyltetrahydrofolate + 5'-Phosphoribosylglycinamide <=> Tetrahydrofolate + 5'-Phosphoribosyl-N-formylglycinamide (R04325, EC 2.1.2.2). Catalysed by phosphoribosylglycinamide formyltransferase 1: purN (FGE20_11140).
- 5'-Phosphoribosyl-N-formylglycinamide <=> 2-(Formamido)-N1-(5'-phosphoribosyl)acetamidine. ATP + 5'-Phosphoribosyl-N-formylglycinamide + L-Glutamine + H2O <=> ADP + Orthophosphate + 2-(Formamido)-N1-(5'-phosphoribosyl)acetamidine + L-Glutamate (R04463, EC 6.3.5.3). Catalysed by phosphoribosylformylglycinamidine synthase: FGE20_10640.
- 2-(Formamido)-N1-(5'-phosphoribosyl)acetamidine <=> Aminoimidazole ribotide. ATP + 2-(Formamido)-N1-(5'-phosphoribosyl)acetamidine <=> ADP + Orthophosphate + Aminoimidazole ribotide (R04208, EC 6.3.3.1). Catalysed by phosphoribosylformylglycinamidine cyclo-ligase: FGE20_11145.
- Aminoimidazole ribotide <=> 5-Carboxyamino-1-(5-phospho-D-ribosyl)imidazole. ATP + Aminoimidazole ribotide + HCO3- <=> ADP + Orthophosphate + 5-Carboxyamino-1-(5-phospho-D-ribosyl)imidazole (R07404, EC 6.3.4.18). Catalysed by 5-(carboxyamino)imidazole ribonucleotide synthase: FGE20_10005.
- 5-Carboxyamino-1-(5-phospho-D-ribosyl)imidazole <=> 1-(5-Phospho-D-ribosyl)-5-amino-4-imidazolecarboxylate (R07405, EC 5.4.99.18). Catalysed by 5-(carboxyamino)imidazole ribonucleotide mutase: purE (FGE20_10010).
- 1-(5-Phospho-D-ribosyl)-5-amino-4-imidazolecarboxylate <=> 1-(5'-Phosphoribosyl)-5-amino-4-(N-succinocarboxamide)-imidazole. ATP + 1-(5-Phospho-D-ribosyl)-5-amino-4-imidazolecarboxylate + L-Aspartate <=> ADP + Orthophosphate + 1-(5'-Phosphoribosyl)-5-amino-4-(N-succinocarboxamide)-imidazole (R04591, EC 6.3.2.6). Catalysed by phosphoribosylaminoimidazole-succinocarboxamide synthase: FGE20_06365, FGE20_10645.
- 1-(5'-Phosphoribosyl)-5-amino-4-(N-succinocarboxamide)-imidazole <=> 1-(5'-Phosphoribosyl)-5-amino-4-imidazolecarboxamide. 1-(5'-Phosphoribosyl)-5-amino-4-(N-succinocarboxamide)-imidazole <=> Fumarate + 1-(5'-Phosphoribosyl)-5-amino-4-imidazolecarboxamide (R04559, EC 4.3.2.2). Catalysed by adenylosuccinate lyase: FGE20_10635.
- 1-(5'-Phosphoribosyl)-5-amino-4-imidazolecarboxamide <=> 1-(5'-Phosphoribosyl)-5-formamido-4-imidazolecarboxamide. 10-Formyltetrahydrofolate + 1-(5'-Phosphoribosyl)-5-amino-4-imidazolecarboxamide <=> Tetrahydrofolate + 1-(5'-Phosphoribosyl)-5-formamido-4-imidazolecarboxamide (R04560, EC 2.1.2.3). Catalysed by phosphoribosylaminoimidazolecarboxamide formyltransferase / IMP cyclohydrolase: purH.
- (2S,3S)-3-Hydroxy-2-methylbutanoyl-CoA <=> 2-Methylacetoacetyl-CoA. (2S,3S)-3-Hydroxy-2-methylbutanoyl-CoA + NAD+ <=> 2-Methylacetoacetyl-CoA + NADH + H+ (R04203, EC 1.1.1.35). Catalysed by 3-hydroxyacyl-CoA dehydrogenase: FGE20_01130.
- 2-Octaprenyl-6-methoxy-1,4-benzoquinone <=> 2-Octaprenyl-3-methyl-6-methoxy-1,4-benzoquinone. 2-Octaprenyl-6-methoxy-1,4-benzoquinone + S-Adenosyl-L-methionine <=> 2-Octaprenyl-3-methyl-6-methoxy-1,4-benzoquinone + S-Adenosyl-L-homocysteine (R04990). Catalysed by demethylmenaquinone methyltransferase / 2-methoxy-6-polyprenyl-1,4-benzoquinol methylase: ubiE.
- dTDP-6-deoxy-beta-L-talose <=> dTDP-L-rhamnose (R10279, EC 5.1.3.25). Catalysed by dTDP-L-rhamnose 4-epimerase: FGE20_09125.
- (S)-3-Methyl-2-oxopentanoic acid + Enzyme N6-(lipoyl)lysine <=> [Dihydrolipoyllysine-residue (2-methylpropanoyl)transferase] S-(2-methylbutanoyl)dihydrolipoyllysine + CO2 (R04225, EC 1.2.4.4). Catalysed by 2-oxoisovalerate dehydrogenase E1 component: FGE20_08825.
- Prephytoene diphosphate <=> all-trans-Phytoene + Diphosphate (R07270, EC 2.5.1.32). Catalysed by 15-cis-phytoene synthase: FGE20_11570.
- Enzyme N6-(dihydrolipoyl)lysine + NAD+ <=> Enzyme N6-(lipoyl)lysine + NADH + H+ (R07618, EC 1.8.1.4). Catalysed by dihydrolipoyl dehydrogenase: lpdA.

[Modules complete in this genome]
- Valine/isoleucine biosynthesis, pyruvate => valine / 2-oxobutanoate => isoleucine (M00019)
- Cysteine biosynthesis, serine => cysteine (M00021)
- Tryptophan biosynthesis, chorismate => tryptophan (M00023)
- C10-C20 isoprenoid biosynthesis, bacteria (M00364)
- Histidine biosynthesis, PRPP => histidine (M00026)
- Glyoxylate cycle (M00012)
- Threonine biosynthesis, aspartate => homoserine => threonine (M00018)
- Lycopene biosynthesis, geranylgeranyl-PP => lycopene (M00097)
- Leucine biosynthesis, 2-oxoisovalerate => 2-oxoisocaproate (M00432)
- dTDP-L-Rha biosynthesis, Glc-1P => dTDP-L-Rha (M00793)
